KBase model GCF_000017005.1: Exchange and demand reactions
Organism: Streptococcus gordonii str. Challis substr. CH1
84 reactions.

Boundary reactions, extracellular space, leaves the system: CELB; Gly-Gln; CO2; L-Proline; Vitamin B12r; gly-pro-L; L-Arginine; Gly-Tyr; Gly-Phe; Riboflavin; Ornithine; Amylotriose; ala-L-asp-L; BET; Gly-Cys; ala-L-glu-L; Gly-Leu; D-Methionine; Salicin; L-Isoleucine; Sorbitol; Dulcose; D-Mannose; Hg2+; gly-glu-L; D-Mannitol; Sucrose; met-L-ala-L; Maltose; XAN; Nicotinamide ribonucleotide; gly-asn-L; L-methionine R-oxide; Ala-His; Uracil; Ursin; Gly-Met; L-Leucine; Cys-Gly; Spermidine; Maltohexaose; ala-L-Thr-L; 4-Hydroxy-benzylalcohol; BIOT; L-Glutamine; L-Valine; Ala-Gln; Cd2+; Cbl; L-alanylglycine; LACT; Glycerol; L-Methionine S-oxide; Ala-Leu; GLUM; gly-asp-L; Putrescine; Pb; N-Acetyl-D-glucosamine; L-Cysteine; L-Methionine; L-Arabinose; TRHL; Vitamin B12; D-Fructose.
Boundary reactions, extracellular space, both ways: Co2+; Zn2+; Mg; Mn2+; Cl-; fe3; D-Glucose; NH3; Na+; Phosphate; Ca2+; K+; O2; H+; H2O; Cu2+; Sulfate.
Boundary reactions, cytosol, leaves the system: glycogen(n-1); Biomass.